Pyrimidine metabolism in Flexibacter litoralis (strain ATCC 23117 / DSM 6794 / NBRC 15988 / NCIMB 1366 / Sio-4)
Subsystem of Path2Models BMID000000142774, a genome-scale metabolic model of Flexibacter litoralis (strain ATCC 23117 / DSM 6794 / NBRC 15988 / NCIMB 1366 / Sio-4). It holds 62 reactions and 41 genes.
The model assigns no subsystems; reactions are grouped by the KEGG pathway of their KEGG reaction, so a group may be only a fragment of its pathway. Arrows are two-way because the pipeline did not curate directions.

- UDP + ADP <=> ATP + UMP(2-) in the intracellular. ATP:UMP phosphotransferase (EC 2.7.4.14, 2.7.4.22, 2.7.4.25, 2.7.4.4), encoded by Fleli_0943 or Fleli_1886. KEGG R00158.
- uracil + 5-phosphoribosyl diphosphate <=> diphosphate(3-) + UMP(2-) in the intracellular. UMP:diphosphate phospho-alpha-D-ribosyltransferase (EC 2.4.2.9), encoded by Fleli_1937 or Fleli_3722. KEGG R00966.
- orotate + 5-phosphoribosyl diphosphate <=> diphosphate(3-) + orotidine 5'-phosphate(3-) in the intracellular. Orotidine-5'-phosphate:diphosphate phospho-alpha-D-ribosyl-transferase (EC 2.4.2.10), encoded by Fleli_3265. KEGG R01870.
- H(+) + orotidine 5'-phosphate(3-) <=> CO(2) + UMP(2-) in the intracellular. orotidine-5'-phosphate carboxy-lyase (UMP-forming) (EC 4.1.1.23), encoded by Fleli_1280. KEGG R00965.
- H(+) + ADP + UMP(2-) <=> uridine + ATP in the intracellular. ATP:uridine 5'-phosphotransferase (EC 2.7.1.48), encoded by Fleli_3851. KEGG R00964.
- 2 H(+) + UDP + UMP(2-) <=> UTP (3-) + uridine in the intracellular. UTP:uridine 5'-phosphotransferase (EC 2.7.1.48), encoded by Fleli_3851. KEGG R00967.
- H(+) + uridine + GTP <=> H(+) + GDP(2-) + UMP(2-) in the intracellular. GTP:uridine 5'-phosphotransferase (EC 2.7.1.48), encoded by Fleli_3851. KEGG R00968.
- H(+) + cytidine + GTP <=> H(+) + GDP(2-) + CMP in the intracellular. GTP:cytidine 5'-phosphotransferase (EC 2.7.1.-, 2.7.1.48), encoded by Fleli_3851. KEGG R00517.
- 2 H(+) + UMP(2-) + IDP <=> uridine + ITP(3-) in the intracellular. ITP:uridine 5'-phosphotransferase (EC 2.7.1.48), encoded by Fleli_3851. KEGG R00970.
- 2 H(+) + CMP + IDP <=> cytidine + ITP(3-) in the intracellular. ITP:cytidine 5'-phosphotransferase (EC 2.7.1.48), encoded by Fleli_3851. KEGG R00962.
- H(+) + CMP + ADP <=> ATP + cytidine in the intracellular. ATP:cytidine 5'-phosphotransferase (EC 2.7.1.-, 2.7.1.48, 2.7.1.76), encoded by Fleli_3851. KEGG R00513.
- 2 H(+) + UDP + CMP <=> UTP (3-) + cytidine in the intracellular. UTP:cytidine 5'-phosphotransferase (EC 2.7.1.48), encoded by Fleli_3851. KEGG R00516.
- H(+) + CMP + dADP <=> dATP + cytidine in the intracellular. dATP:cytidine 5'-phosphotransferase (EC 2.7.1.48), encoded by Fleli_3851. KEGG R01548.
- 2 H(+) + CMP + dGDP <=> cytidine + dGTP(3-) in the intracellular. dGTP:cytidine 5'-phosphotransferase (EC 2.7.1.48), encoded by Fleli_3851. KEGG R02091.
- 2 H(+) + dTDP + CMP <=> cytidine + dTTP(3-) in the intracellular. dTTP:cytidine 5'-phosphotransferase (EC 2.7.1.48), encoded by Fleli_3851. KEGG R02096.
- 2 H(+) + CMP + dCDP <=> cytidine + dCTP(3-) in the intracellular. dCTP:cytidine 5'-phosphotransferase (EC 2.7.1.48), encoded by Fleli_3851. KEGG R02371.
- 2 H(+) + CMP + dUDP <=> cytidine + dUTP(3-) in the intracellular. dUTP:cytidine 5'-phosphotransferase (EC 2.7.1.48), encoded by Fleli_3851. KEGG R02372.
- H2O + CMP <=> cytidine + phosphate in the intracellular. Cytidine-5'-monophosphate phosphohydrolase (EC 3.1.3.1, 3.1.3.2, 3.1.3.5), encoded by Fleli_2553. KEGG R00511.
- H(+) + H2O + cytidine <=> NH4(+) + uridine in the intracellular. Cytidine aminohydrolase (EC 3.5.4.5), encoded by Fleli_1557. KEGG R01878.
- H(+) + H2O + CTP(3-) <=> UTP (3-) + NH4(+) in the intracellular. CTP aminohydrolase (EC 3.5.4.13), encoded by Fleli_2079. KEGG R00568.
- 2 H(+) + CTP(3-) + ADP + phosphate <=> UTP (3-) + NH4(+) + ATP in the intracellular. UTP:ammonia ligase (ADP-forming) (EC 6.3.4.2), encoded by Fleli_2560. KEGG R00571.
- H(+) + H2O + dCTP(3-) <=> NH4(+) + dUTP(3-) in the intracellular. dCTP aminohydrolase (EC 3.5.4.13, 3.5.4.14), encoded by Fleli_2079. KEGG R02325.
- 2 H(+) + dUDP + UMP(2-) <=> uridine + dUTP(3-) in the intracellular. dUTP:uridine 5'-phosphotransferase (EC 2.7.1.48), encoded by Fleli_3851. KEGG R02332.
- H2O + dUTP(3-) <=> H(+) + diphosphate(3-) + dUMP in the intracellular. dUTP nucleotidohydrolase (EC 3.6.1.19, 3.6.1.23), encoded by Fleli_1206 or Fleli_1509 or Fleli_4048. KEGG R02100.
- H(+) + dUMP + ADP <=> ATP + 2'-deoxyuridine in the intracellular. ATP:deoxyuridine 5'-phosphotransferase (EC 2.7.1.21, 2.7.1.76), encoded by Fleli_0843. KEGG R02099.
- H(+) + H2O + 2'-deoxycytidine <=> NH4(+) + 2'-deoxyuridine in the intracellular. Deoxycytidine aminohydrolase (EC 3.5.4.14, 3.5.4.5), encoded by Fleli_1557. KEGG R02485.
- 2'-deoxyuridine + phosphate <=> uracil + 2-deoxy-alpha-D-ribose 1-phosphate(2-) in the intracellular. deoxyuridine:orthophosphate 2-deoxy-D-ribosyltransferase (EC 2.4.2.1, 2.4.2.2, 2.4.2.23, 2.4.2.4), encoded by Fleli_3811. KEGG R02484.
- uridine + phosphate <=> uracil + alpha-D-ribose 1-phosphate(2-) in the intracellular. Uridine:phosphate alpha-D-ribosyltransferase (EC 2.4.2.2, 2.4.2.3), encoded by Fleli_3257. KEGG R01876.
- (6R)-5,10-methylenetetrahydrofolate + dUMP <=> dTMP + dihydrofolate(2-) in the intracellular. 5,10-Methylenetetrahydrofolate:dUMP C-methyltransferase (EC 2.1.1.45), encoded by Fleli_4000. KEGG R02101.
- H2O + dTMP <=> thymidine + phosphate in the intracellular. Thymidylate 5'-phosphohydrolase (EC 3.1.3.35, 3.1.3.5), encoded by Fleli_2553. KEGG R01569.
- H(+) + dTMP + ADP <=> ATP + thymidine in the intracellular. ATP:thymidine 5'-phosphotransferase (EC 2.7.1.21), encoded by Fleli_0843. KEGG R01567.
- diphosphate(3-) + A 3'-phosphopolynucleotide <=> UTP (3-) + A 3'-phosphopolynucleotide in the intracellular. UTP:RNA uridylyltransferase (EC 2.7.7.48, 2.7.7.52, 2.7.7.6), encoded by Fleli_0747 or Fleli_2255 or Fleli_3040. KEGG R00443.
- UDP + A 3'-phosphopolynucleotide <=> A 3'-phosphopolynucleotide + phosphate in the intracellular. polyribonucleotide:phosphate uridylyltransferase (EC 2.7.7.8), encoded by Fleli_2619. KEGG R00438.
- A 3'-phosphopolynucleotide + CTP(3-) <=> diphosphate(3-) + A 3'-phosphopolynucleotide in the intracellular. CTP:RNA cytidylyltransferase (DNA-directed) (EC 2.7.7.48, 2.7.7.6), encoded by Fleli_0747 or Fleli_2255 or Fleli_3040. KEGG R00442.
- CDP + A 3'-phosphopolynucleotide <=> A 3'-phosphopolynucleotide + phosphate in the intracellular. polyribonucleotide:phosphate cytidylyltransferase (EC 2.7.7.8), encoded by Fleli_2619. KEGG R00440.
- diphosphate(3-) + DNA <=> dCTP(3-) + DNA in the intracellular. Deoxycytidine triphosphate:DNA deoxynucleotidyltransferase (DNA-directed) (EC 2.7.7.7), encoded by Fleli_0168 or Fleli_1691 or Fleli_1762 or Fleli_2533 or Fleli_2921 or Fleli_3592 or Fleli_3685 or Fleli_3785 or Fleli_3859. KEGG R00377.
- 2 H(+) + dCDP + UMP(2-) <=> uridine + dCTP(3-) in the intracellular. dCTP:uridine 5'-phosphotransferase (EC 2.7.1.48), encoded by Fleli_3851. KEGG R02327.
- H(+) + ATP + dCDP <=> dCTP(3-) + ADP in the intracellular. ATP:dCDP phosphotransferase (EC 2.7.4.6), encoded by Fleli_2092. KEGG R02326.
- H(+) + dADP + UMP(2-) <=> dATP + uridine in the intracellular. dATP:uridine 5'-phosphotransferase (EC 2.7.1.48), encoded by Fleli_3851. KEGG R01549.
- 2 H(+) + dGDP + UMP(2-) <=> uridine + dGTP(3-) in the intracellular. dGTP:uridine 5'-phosphotransferase (EC 2.7.1.48), encoded by Fleli_3851. KEGG R01880.
- 2 H(+) + dTDP + UMP(2-) <=> uridine + dTTP(3-) in the intracellular. dTTP:uridine 5'-phosphotransferase (EC 2.7.1.48), encoded by Fleli_3851. KEGG R02097.
- diphosphate(3-) + DNA <=> dTTP(3-) + DNA in the intracellular. deoxythymidine triphosphate:DNA deoxynucleotidyltransferase (DNA-directed) (EC 2.7.7.7), encoded by Fleli_0168 or Fleli_1691 or Fleli_1762 or Fleli_2533 or Fleli_2921 or Fleli_3592 or Fleli_3685 or Fleli_3785 or Fleli_3859. KEGG R00378.
- H(+) + dTDP + ATP <=> dTTP(3-) + ADP in the intracellular. ATP:dTDP phosphotransferase (EC 2.7.4.6), encoded by Fleli_2092. KEGG R02093.
- H2O + UMP(2-) <=> uridine + phosphate in the intracellular. Uridine 5'-monophosphate phosphohydrolase (EC 3.1.3.1, 3.1.3.2, 3.1.3.25, 3.1.3.31, 3.1.3.5, 3.1.4.16), encoded by Fleli_2553. KEGG R00963.
- H(+) + diphosphate(3-) + UMP(2-) <=> UTP (3-) + H2O in the intracellular. Uridine triphosphate pyrophosphohydrolase (EC 3.1.3.31, 3.1.4.1, 3.6.1.19, 3.6.1.23, 3.6.1.8, 3.6.1.9), encoded by Fleli_1509 or Fleli_4048. KEGG R00662.
- H(+) + UDP + ATP <=> UTP (3-) + ADP in the intracellular. ATP:UDP phosphotransferase (EC 2.7.4.6), encoded by Fleli_2092. KEGG R00156.
- 2 H(+) + CTP(3-) + ADP + L-glutamate + phosphate <=> UTP (3-) + H2O + ATP + L-glutamine zwitterion in the intracellular. UTP:L-glutamine amido-ligase (ADP-forming) (EC 6.3.4.2), encoded by Fleli_2560. KEGG R00573.
- H2O + 2 ATP + L-glutamine zwitterion + bicarbonate <=> 2 H(+) + carbamoyl phosphate(2-) + 2 ADP + L-glutamate + phosphate in the intracellular. hydrogen-carbonate:L-glutamine amido-ligase (ADP-forming, carbamate-phosphorylating) (EC 6.3.5.5), encoded by Fleli_1526 or Fleli_2922. KEGG R00575.
- H(+) + N-carbamoyl-L-aspartate(2-) + phosphate <=> carbamoyl phosphate(2-) + L-aspartate(1-) in the intracellular. carbamoyl-phosphate:L-aspartate carbamoyltransferase (EC 2.1.3.2), encoded by Fleli_2881. KEGG R01397.
- H(+) + ATP + dUDP <=> dUTP(3-) + ADP in the intracellular. ATP:dUDP phosphotransferase (EC 2.7.4.6), encoded by Fleli_2092. KEGG R02331.
- orotate + succinate(2-) <=> (S)-dihydroorotate + fumarate(2-) in the intracellular. (S)-dihydroorotate:fumarate oxidoreductase (EC 1.3.98.1), encoded by Fleli_0053. KEGG R01867.
- H2O + (S)-dihydroorotate <=> H(+) + N-carbamoyl-L-aspartate(2-) in the intracellular. (S)-dihydroorotate amidohydrolase (EC 3.5.2.3), encoded by Fleli_1079 or Fleli_3896. KEGG R01993.
- orotate + a quinol <=> a quinone + (S)-dihydroorotate in the intracellular. (S)-dihydroorotate:quinone oxidoreductase (EC 1.3.5.2), encoded by Fleli_0053. KEGG R01868.
- H(+) + NADH(2-) + orotate <=> (S)-dihydroorotate + NAD(+) in the intracellular. (S)-dihydroorotate:NAD+ oxidoreductase (EC 1.3.1.14, 1.3.3.2, 1.3.99.11), encoded by Fleli_0053. KEGG R01869.
- H(+) + CDP + ATP <=> CTP(3-) + ADP in the intracellular. ATP:CDP phosphotransferase (EC 2.7.4.3, 2.7.4.6), encoded by Fleli_2092. KEGG R00570.
- CDP + ADP <=> ATP + CMP in the intracellular. ATP:CMP phosphotransferase (EC 2.7.4.14, 2.7.4.25, 2.7.4.3), encoded by Fleli_1886. KEGG R00512.
- thioredoxin + UDP <=> thioredoxin disulfide + H2O + dUDP in the intracellular. 2'-Deoxyuridine 5'-diphosphate:oxidized-thioredoxin 2'-oxidoreductase (EC 1.17.4.1), encoded by Fleli_1593 or Fleli_2243. KEGG R02018.
- H(+) + thioredoxin disulfide + NADPH <=> thioredoxin + NADP(+) in the intracellular. NADPH:oxidized-thioredoxin oxidoreductase (EC 1.6.4.5, 1.8.1.9), encoded by Fleli_2061. KEGG R02016.
- thioredoxin + CDP <=> thioredoxin disulfide + H2O + dCDP in the intracellular. 2'-Deoxycytidine diphosphate:oxidized-thioredoxin 2'-oxidoreductase (EC 1.17.4.1), encoded by Fleli_1593 or Fleli_2243. KEGG R02024.
- dCDP + ADP <=> dCMP(2-) + ATP in the intracellular. ATP:dCMP phosphotransferase (EC 2.7.4.14, 2.7.4.25, 2.7.4.-), encoded by Fleli_1886. KEGG R01665.
- H2O + dCMP(2-) <=> 2'-deoxycytidine + phosphate in the intracellular. 2'-Deoxycytidine 5'-monophosphate phosphohydrolase (EC 3.1.3.-, 3.1.3.5), encoded by Fleli_2553. KEGG R01664.
- H2O + dCDP <=> H(+) + dCMP(2-) + phosphate in the intracellular. dCDP nucleotidohydrolase (EC 3.6.1.12, 3.6.1.15, 3.6.1.19, 3.6.1.6, 3.6.1.9), encoded by Fleli_1886. KEGG R01667.